Starch and sucrose metabolism - Thermotoga sp. RQ7
KEGG pathway thr00500
Organism: Thermotoga sp. RQ7 (Prokaryotes > Bacteria > Thermotogota > Thermotoga)
The steps and any description are KEGG's general ones. This genome's genes are matched to them by orthology.
Class: Metabolism > Carbohydrate metabolism

## Glycogen biosynthesis, glucose-1P => glycogen/starch (module M00854, complete in this genome)
(1) D-Glucose 1-phosphate => UDP-glucose. Reaction R00289. No gene is listed for this step.
(2) UDP-glucose => Amylose. Reaction R00292. No gene is listed for this step.
(3) From the substrate of step 1: D-Glucose 1-phosphate => ADP-glucose. ATP + D-Glucose 1-phosphate <=> Diphosphate + ADP-glucose (R00948, EC 2.7.7.27). Catalysed by glucose-1-phosphate adenylyltransferase: TRQ7_03695, TRQ7_03700.
(4) ADP-glucose => Amylose. ADP-glucose + Amylose <=> ADP + Amylose (R02421, EC 2.4.1.21). Catalysed by starch synthase: TRQ7_00160.
(5) Amylose <=> Starch (R02110, EC 2.4.1.18). Catalysed by 1,4-alpha-glucan branching enzyme: TRQ7_06730.

## Further reactions
* Starch => D-Glucose 1-phosphate. Starch + Orthophosphate <=> Amylose + D-Glucose 1-phosphate (R02111, EC 2.4.1.1). Catalysed by glycogen phosphorylase: TRQ7_08490; pullulanase: TRQ7_05285.
* D-Glucose => D-Glucose 6-phosphate. ATP + D-Glucose <=> ADP + D-Glucose 6-phosphate (R00299, EC 2.7.1.2). Catalysed by glucokinase: TRQ7_06560.
* D-Glucose + ADP-glucose => alpha,alpha-Trehalose. ADP-glucose + D-Glucose <=> alpha,alpha-Trehalose + ADP (R08946, EC 2.4.1.245). Catalysed by trehalose synthase: TRQ7_02890.
* D-Glucose + UDP-glucose => alpha,alpha-Trehalose. UDP-glucose + D-Glucose <=> alpha,alpha-Trehalose + UDP (R11306, EC 2.4.1.245). Catalysed by trehalose synthase: TRQ7_02890.
* D-Glucose 6-phosphate <=> D-Fructose 6-phosphate (R00771, EC 5.3.1.9). Catalysed by glucose-6-phosphate isomerase: TRQ7_07525.
* Cellobiose => D-Glucose. Cellobiose + H2O <=> 2 D-Glucose (R00306, EC 3.2.1.21). Catalysed by beta-glucosidase: TRQ7_04830; beta-glucosidase: TRQ7_05335.
* Cellobiose => D-Glucose 1-phosphate + D-Glucose. Cellobiose + Orthophosphate <=> D-Glucose 1-phosphate + D-Glucose (R00952, EC 2.4.1.20). Catalysed by cellobiose phosphorylase: TRQ7_05340.
* 6-Phospho-beta-D-glucosyl-(1,4)-D-glucose => D-Glucose 6-phosphate + D-Glucose. 6-Phospho-beta-D-glucosyl-(1,4)-D-glucose + H2O <=> D-Glucose + D-Glucose 6-phosphate (R00839, EC 3.2.1.86). Catalysed by 6-phospho-beta-glucosidase: TRQ7_07930.
* Cellulose => Cellodextrin. Cellulose + H2O <=> Cellulose + Cellodextrin (R11307, EC 3.2.1.4). Catalysed by endoglucanase: TRQ7_07005, TRQ7_09085.
* Cellodextrin => Cellobiose + D-Glucose. Cellodextrin + (n-2) H2O <=> (n-2) D-Glucose + Cellobiose (R02887, EC 3.2.1.21). Catalysed by beta-glucosidase: TRQ7_04830; beta-glucosidase: TRQ7_05335.
* Cellodextrin <=> Cellobiose (R11308, EC 3.2.1.4). Catalysed by endoglucanase: TRQ7_07005, TRQ7_09085.
* Starch <=> Dextrin + Maltose (R02112, EC 3.2.1.1, 3.2.1.133). Catalysed by alpha-amylase: TRQ7_05260, TRQ7_02970, TRQ7_05120; cyclomaltodextrinase / maltogenic alpha-amylase / neopullulanase: TRQ7_05240.
* Cyclomaltodextrin => Maltodextrin. Cyclomaltodextrin + H2O <=> Maltodextrin (R03122, EC 3.2.1.54). Catalysed by cyclomaltodextrinase / maltogenic alpha-amylase / neopullulanase: TRQ7_05240.
* Maltodextrin => Maltose. Maltodextrin + H2O <=> Maltose (R11262, EC 3.2.1.1, 3.2.1.133). Catalysed by alpha-amylase: TRQ7_05260, TRQ7_02970, TRQ7_05120; cyclomaltodextrinase / maltogenic alpha-amylase / neopullulanase: TRQ7_05240.
* Sucrose => D-Glucose + D-Fructose. Sucrose + H2O <=> D-Fructose + D-Glucose (R00801, EC 3.2.1.26). Catalysed by beta-fructofuranosidase: TRQ7_06855.
* D-Fructose => D-Fructose 6-phosphate. ATP + D-Fructose <=> ADP + D-Fructose 6-phosphate (R00760, EC 2.7.1.4). Catalysed by fructokinase: TRQ7_03345.
* Sucrose 6-phosphate => D-Fructose + D-Glucose 6-phosphate. Sucrose 6-phosphate + H2O <=> D-Fructose + D-Glucose 6-phosphate (R03921, EC 3.2.1.26). Catalysed by beta-fructofuranosidase: TRQ7_06855.
* beta-D-Glucoside => D-Glucose. beta-D-Glucoside + H2O <=> D-Glucose + ROH (R03527, EC 3.2.1.21). Catalysed by beta-glucosidase: TRQ7_04830; beta-glucosidase: TRQ7_05335.

## Modules complete in this genome
* Glycogen biosynthesis, glucose-1P => glycogen/starch (M00854)
